Nucleotides and nucleic acids in an organism or community that the file does not name
Subsystem of SRR9205876.asm1 (Gibbons-Lab/2021_microbiome_course_data), a genome-scale metabolic model of an organism or community that the file does not name. It holds 10 reactions and 6 genes.
The model file names no subsystems; reactions are grouped by the subsystem or pathway that their identifiers have in BiGG, VMH, KEGG or MetaCyc, so a group may be only a fragment of its pathway.

1. 3  nucleotidase  guanosine 3  phosphate (3NUCLE4), EC 3.1.3.6
   Guanosine 3 phosphate + H2O <-> Guanosine + Phosphate  (cytosol)
   Genes: k141_47_344
   Rhea 27862, 27863; KEGG R02148; MetaNetX MNXR94936

2. Deoxycytidine kinase (ADADir), EC 2.7.1.145, 2.7.1.213, 2.7.1.74
   ATP + Deoxycytidine -> ADP + DCMP + H+  (cytosol)
   Genes: k141_37_32
   Rhea 46040, 46041; KEGG R01666; MetaNetX MNXR95433

3. Deoxyinosine kinase (DINSK)
   ATP + Deoxyinosine -> ADP + DIMP C10H12N4O7P + H+  (cytosol)
   Genes: k141_18_38
   MetaNetX MNXR97464

4. NAD kinase  GTP (NADK1), EC 2.7.1.23
   GTP + NAD+ -> GDP + H+ + NADP+  (cytosol)
   Genes: k141_10_16
   MetaNetX MNXR101883

5. NAD kinase  dATP (NADK2), EC 2.7.1.23
   DATP + NAD+ -> DADP + H+ + NADP+  (cytosol)
   Genes: k141_10_16
   MetaNetX MNXR101884

6. NAD kinase  dGTP (NADK3), EC 2.7.1.23
   DGTP + NAD+ -> DGDP + H+ + NADP+  (cytosol)
   Genes: k141_10_16
   MetaNetX MNXR101885

7. NAD kinase  dCTP (NADK4), EC 2.7.1.23
   DCTP + NAD+ -> DCDP + H+ + NADP+  (cytosol)
   Genes: k141_10_16
   MetaNetX MNXR101886

8. NAD kinase  dTTP (NADK5), EC 2.7.1.23
   DTTP + NAD+ -> DTDP + H+ + NADP+  (cytosol)
   Genes: k141_10_16
   MetaNetX MNXR101887

9. Phosphoribosylformylglycinamidine synthase (PRFGS_1), EC 6.3.5.3
   ATP + N2-Formyl-N1-(5-phospho-D-ribosyl)glycinamide + L-Glutamine + H2O -> ADP + 2-(Formamido)-N1-(5-phospho-D-ribosyl)acetamidine + L-Glutamate + 2 H+ + Phosphate  (cytosol)
   Genes: k141_27_20
   Rhea 17129, 17130; MetaNetX MNXR138721

10. Phosphoribosylaminoimidazole synthetase (PRAIS_1), EC 6.3.3.1
   ATP + 2-(Formamido)-N1-(5-phospho-D-ribosyl)acetamidine -> ADP + 5-amino-1-(5-phospho-D-ribosyl)imidazole + H+ + Phosphate  (cytosol)
   Genes: k141_27_17
   Rhea 23032, 23033; MetaNetX MNXR138720

Genes: k141_47_344, k141_37_32, k141_18_38, k141_10_16, k141_27_17, k141_27_20